KBase model GCF_000183345.1: Galactose metabolism
Organism: Escherichia coli O83:H1 str. NRG 857C
13 reactions and 13 genes.
The model file names no subsystems; reactions are grouped by the subsystem or pathway that their identifiers have in BiGG, VMH, KEGG or MetaCyc, so a group may be only a fragment of its pathway.

1. D-Galactonate hydro-lyase (rxn02173_c0), EC 4.2.1.6
   D-Galactonate -> H2O + 2-Dehydro-3-deoxy-D-galactonate  (cytosol)
   Genes: NRG857_18390

2. ATP:2-dehydro-3-deoxy-galactonokinase (rxn02429_c0), EC 2.7.1.178, 2.7.1.58
   ATP + 2-Dehydro-3-deoxy-D-galactonate <-> ADP + H+ + 2-Dehydro-3-deoxy-D-galactonate 6-phosphate  (cytosol)
   Genes: NRG857_19130 and NRG857_18400

3. 2-dehydro-3-deoxy-D-galactonate-6-phosphate D-glyceraldehyde-3-phosphate-lyase (pyruvate-forming) (rxn00783_c0), EC 4.1.2.21, 4.1.2.55
   2-Dehydro-3-deoxy-D-galactonate 6-phosphate <-> Pyruvate + Glyceraldehyde3-phosphate  (cytosol)
   Genes: NRG857_18395 and NRG857_19125

4. D-tagatose 1,6-bisphosphate D-glyceraldehyde-3-phosphate-lyase (glycerone-phosphate-forming) (rxn00787_c0), EC 4.1.2.40
   D-Tagatose 1,6-biphosphate <-> Glycerone-phosphate + Glyceraldehyde3-phosphate  (cytosol)
   Genes: NRG857_15590

5. UDPglucose 4-epimerase (rxn00214_c0), EC 5.1.3.2
   UDP-glucose <-> UDP-galactose  (cytosol)
   Genes: NRG857_03360

6. UTP:alpha-D-galactose-1-phosphate uridylyltransferase (rxn00355_c0), EC 2.7.7.10
   UTP + D-Galactose 1-phosphate <-> PPi + UDP-galactose  (cytosol)
   Genes: NRG857_03355

7. Galactitol-1-phosphate:NAD oxidoreductase (rxn03856_c0), EC 1.1.1.-, 1.1.1.251
   NAD + Galactitol 1-phosphate <-> NADH + H+ + D-Tagatose 6-phosphate  (cytosol)
   Genes: NRG857_10615

8. ATP:D-tagatose-6-phosphate 1-phosphotransferase (rxn02314_c0), EC 2.7.1.11, 2.7.1.144, 2.7.1.56
   ATP + D-Tagatose 6-phosphate <-> ADP + H+ + D-Tagatose 1,6-biphosphate  (cytosol)
   Genes: NRG857_11005 or NRG857_19550

9. a-galactosidase (stachyose) (rxn02596_c0), EC 3.2.1.22
   H2O + Stachyose -> Galactose + Melitose  (cytosol)
   Genes: NRG857_20665

10. melibiose galactohydrolase (rxn00817_c0), EC 3.2.1.22
   H2O + Melibiose <-> D-Glucose + Galactose  (cytosol)
   Genes: NRG857_20665

11. ATP:D-galactose 1-phosphotransferase (rxn00808_c0), EC 2.7.1.6
   ATP + Galactose <-> ADP + H+ + D-Galactose 1-phosphate  (cytosol)
   Genes: NRG857_03350

12. Raffinose galactohydrolase (rxn00818_c0), EC 3.2.1.22
   H2O + Melitose -> Sucrose + Galactose  (cytosol)
   Genes: NRG857_20665

13. rxn03838 (rxn03838_c0), EC 3.2.1.22
   H2O + Manninotriose -> Galactose + Melibiose  (cytosol)
   Genes: NRG857_20665